paerophilum (SophiaSantos/DesignOptimizationMicrobialCommunities): Fatty Acid Degradation
Organism: an organism or community that the file does not name
10 reactions.
The model file names no subsystems; reactions are grouped by the subsystem or pathway that their identifiers have in BiGG, VMH, KEGG or MetaCyc, so a group may be only a fragment of its pathway.

1. FAD + Butanoyl-CoA <=> FADH2 + Crotonoyl-CoA
   FAD + Butanoyl-CoA ⇌ FADH2 + Crotonoyl-CoA  (cytoplasmic)

2. (S)-3-Hydroxybutanoyl-CoA <=> Crotonoyl-CoA + H2O
   (S)-3-Hydroxybutanoyl-CoA ⇌ H2O + Crotonoyl-CoA  (cytoplasmic)

3. Decanoyl-CoA + FAD <=> trans-Dec-2-enoyl-CoA + FADH2
   FAD + Decanoyl-CoA ⇌ trans-Dec-2-enoyl-CoA + FADH2  (cytoplasmic)

4. Palmitoyl-CoA + FAD <=> trans-Hexadec-2-enoyl-CoA + FADH2
   FAD + Palmitoyl-CoA ⇌ trans-Hexadec-2-enoyl-CoA + FADH2  (cytoplasmic)

5. Hexanoyl-CoA + FAD <=> trans-Hex-2-enoyl-CoA + FADH2
   FAD + Hexanoyl-CoA ⇌ trans-Hex-2-enoyl-CoA + FADH2  (cytoplasmic)

6. Tetradecanoyl-CoA + FAD <=> trans-Tetradec-2-enoyl-CoA + FADH2
   Tetradecanoyl-CoA + FAD ⇌ trans-Tetradec-2-enoyl-CoA + FADH2  (cytoplasmic)

7. Octanoyl-CoA + FAD <=> trans-Oct-2-enoyl-CoA + FADH2
   FAD + Octanoyl-CoA ⇌ trans-Oct-2-enoyl-CoA + FADH2  (cytoplasmic)

8. Lauroyl-CoA + FAD <=> 2-trans-Dodecenoyl-CoA + FADH2
   FAD + Lauroyl-CoA ⇌ FADH2 + 2-trans-Dodecenoyl-CoA  (cytoplasmic)

9. 2 Acetyl-CoA <=> CoA + Acetoacetyl-CoA
   2 Acetyl-CoA ⇌ Acetoacetyl-CoA + CoA  (cytoplasmic)

10. (S)-3-Hydroxybutanoyl-CoA + NAD+ <=> Acetoacetyl-CoA + NADH + H+
   (S)-3-Hydroxybutanoyl-CoA + NAD+ ⇌ Acetoacetyl-CoA + NADH + H+  (cytoplasmic)